One subsystem of MegaModel for ASV04297 from 2 GCFs (ModelSEED/ProjectNotebooks), a genome-scale metabolic model of an organism or community that the file does not name: 3 reactions and 4 genes.
The model file names no subsystems; reactions are grouped by the subsystem or pathway that their identifiers have in BiGG, VMH, KEGG or MetaCyc, so a group may be only a fragment of its pathway.

- UDP-N-acetyl-D-mannosamine + Undecaprenyl diphospho N-acetyl-glucosamine ⇌ N-Acetyl-beta-D-mannosaminyl-1,4-N-acetyl-D- glucosaminyldiphosphoundecaprenol + H+ + UDP in the cytosol. beta-1,4-N-acetylmannosaminyltransferase (EC 2.4.1.187), encoded by AYP72_RS08520.
- H2O + UDP-N-acetyl-alpha-D-glucosamine(2-) ⇌ N-acetyl-D-mannosamine + H+ + UDP in the cytosol. UDP-N-acetyl-D-glucosamine 2-epimerase (Hydrolysis) (EC 3.2.1.183, 5.1.3.14, 5.1.3.7), encoded by AYP72_RS02885.
- Phosphoenolpyruvate + UDP-N-acetyl-alpha-D-glucosamine(2-) ⇌ UDP-N-acetyl-3-O-(1-carboxyvinyl)-D-glucosamine + phosphate in the cytosol. UDP-N-acetylglucosamine 1-carboxyvinyltransferase (EC 2.5.1.7), encoded by AYP72_RS00280 or AYP72_RS02780.

Subsystem: Aminosugar metabolism